Valine, leucine and isoleucine degradation in Spirosoma radiotolerans
Subsystem of KBase model GCF_000974425.1, a genome-scale metabolic model of Spirosoma radiotolerans. It holds 18 reactions and 14 genes.
The model file names no subsystems; reactions are grouped by the subsystem or pathway that their identifiers have in BiGG, VMH, KEGG or MetaCyc, so a group may be only a fragment of its pathway.

- NAD + 2-methyl-3-hydroxy-butyryl-CoA <=> NADH + H+ + 2-Methylacetoacetyl-CoA in the cytosol. (2S,3S)-3-hydroxy-2-methylbutanoyl-CoA:NAD+ oxidoreductase (EC 1.1.1.178, 1.1.1.35), encoded by SD10_RS03935 and SD10_RS01220 and SD10_RS23935. KEGG R04203.
- Acetyl-CoA + Propionyl-CoA <=> CoA + 2-Methylacetoacetyl-CoA in the cytosol. acetyl-CoA:propanoyl-CoA 2-C-acetyltransferase (EC 2.3.1.16, 2.3.1.9), encoded by SD10_RS01235 and SD10_RS28060. KEGG R00927.
- Dihydrolipoamide + Isobutyryl-CoA <=> CoA + S-(2-Methylpropionyl)-dihydrolipoamide in the cytosol. 2-methylpropanoyl-CoA:enzyme N6-(dihydrolipoyl)lysine S-(2-methylpropanoyl)transferase (EC 2.3.1.168), encoded by SD10_RS16380. KEGG R02662.
- Lipoamide + 2-Methyl-1-hydroxypropyl-TPP <=> TPP + S-(2-Methylpropionyl)-dihydrolipoamide in the cytosol. rxn07431 (EC 1.2.4.4), encoded by SD10_RS00605. KEGG R07600.
- TPP + H+ + 3MOP => CO2 + 2-Methyl-1-hydroxybutyl-TPP in the cytosol. rxn07434 (EC 1.2.4.4), encoded by SD10_RS00605. KEGG R07603.
- Lipoamide + 2-Methyl-1-hydroxybutyl-TPP <=> TPP + S-(2-Methylbutanoyl)-dihydrolipoamide-E in the cytosol. rxn07435 (EC 1.2.4.4), encoded by SD10_RS00605. KEGG R07604.
- Lipoamide + 3-Methyl-1-hydroxybutyl-TPP <=> TPP + S-(3-Methylbutanoyl)-dihydrolipoamide-E in the cytosol. rxn07433 (EC 1.2.4.4), encoded by SD10_RS00605. KEGG R07602.
- TPP + H+ + 3-Methyl-2-oxobutanoate => CO2 + 2-Methyl-1-hydroxypropyl-TPP in the cytosol. rxn07430 (EC 1.2.4.4), encoded by SD10_RS00605. KEGG R07599.
- TPP + H+ + 4MOP => CO2 + 3-Methyl-1-hydroxybutyl-TPP in the cytosol. rxn07432 (EC 1.2.4.4), encoded by SD10_RS00605. KEGG R07601.
- Dihydrolipoamide + Isovaleryl-CoA <=> CoA + S-(3-Methylbutanoyl)-dihydrolipoamide-E in the cytosol. 3-methylbutanoyl-CoA:enzyme N6-(dihydrolipoyl)lysine S-(3-methylbutanoyl)transferase (EC 2.3.1.168), encoded by SD10_RS16380. KEGG R04097.
- Dihydrolipoamide + 2-Methylbutyryl-CoA <=> CoA + S-(2-Methylbutanoyl)-dihydrolipoamide-E in the cytosol. (S)-2-methylbutanoyl-CoA:enzyme N6-(dihydrolipoyl)lysine S-(2-methylbutanoyl)transferase (EC 2.3.1.168), encoded by SD10_RS16380. KEGG R03174.
- 2-Oxoglutarate + L-Isoleucine <=> L-Glutamate + 3MOP in the cytosol. L-Isoleucine:2-oxoglutarate aminotransferase (EC 2.6.1.42), encoded by SD10_RS17890. KEGG R02199.
- 2-Oxoglutarate + L-Valine <=> L-Glutamate + 3-Methyl-2-oxobutanoate in the cytosol. L-Valine:2-oxoglutarate aminotransferase (EC 2.6.1.42, 2.6.1.6), encoded by SD10_RS17890. KEGG R01214.
- 2-Oxoglutarate + L-Leucine <=> L-Glutamate + 4MOP in the cytosol. L-Leucine:2-oxoglutarate aminotransferase (EC 2.6.1.42, 2.6.1.6, 2.6.1.67), encoded by SD10_RS17890. KEGG R01090.
- H2O + Methacrylyl-CoA <=> (S)-3-Hydroxyisobutyryl-CoA in the cytosol. (S)-3-Hydroxyisobutyryl-CoA hydro-lyase (EC 4.2.1.17), encoded by SD10_RS23775 and SD10_RS06400. KEGG R04224.
- 2-methyl-3-hydroxy-butyryl-CoA <=> H2O + Tiglyl-CoA in the cytosol. (2S,3S)-3-Hydroxy-2-methylbutanoyl-CoA hydro-liase (EC 4.2.1.17), encoded by (SD10_RS23775 and SD10_RS06400) or (SD10_RS01220 and SD10_RS23935). KEGG R04204.
- L-methylmalonyl-CoA <=> Succinyl-CoA in the cytosol. (R)-Methylmalonyl-CoA CoA-carbonylmutase (EC 5.4.99.2), encoded by SD10_RS12955 and SD10_RS03615 and SD10_RS03620. KEGG R00833.
- ATP + H2CO3 + Dimethylacryloyl-CoA <=> ADP + Phosphate + H+ + 3-Methylglutaconyl-CoA in the cytosol. 3-Methylcrotonoyl-CoA:carbon-dioxide ligase (ADP-forming) (EC 6.4.1.4), encoded by SD10_RS00670. KEGG R04138.